AGORA2 Escherichia coli O104 H4 str ON2010: Selenoamino acid metabolism
Organism: Escherichia coli O104 H4 str ON2010
3 reactions and 5 genes.

- H2O + Se-Adenosylselenohomocysteine -> Adenosine + Selenohomocysteine in the cytosol. Se-Adenosylselenohomocysteine Hydrolase (EC 3.3.1.1), encoded by WP_001007142.1.
- ATP + H+ + selenate -> Adenylylselenate + Diphosphate in the cytosol. Selenate Adenylyltransferase (EC 2.7.7.4), encoded by WP_000184775.1.
- ATP + H2O + Selenide -> AMP + phosphate + Selenophosphate in the cytosol. Selenophosphate Synthase (EC 2.7.9.3), encoded by O77_RS0109855 or (WP_001351355.1 or WP_000371928.1).

Genes: WP_001007142.1, WP_000184775.1, O77_RS0109855, WP_001351355.1, WP_000371928.1